Pathway: Sulfur cycle - Moraxella catarrhalis 25239
KEGG pathway mcat01320
Organism: Moraxella catarrhalis 25239 (Prokaryotes > Bacteria > other Gammaproteobacteria > Moraxella)
Genes are placed on KEGG's reference pathway by orthology. The organism may not use every step.
Class: Pathway map

[Reactions]
* Sulfate => Adenylyl sulfate. ATP + Sulfate <=> Diphosphate + Adenylyl sulfate (R00529, EC 2.7.7.4). Catalysed by sulfate adenylyltransferase subunit 1: cysNC (MC25239_00135); sulfate adenylyltransferase subunit 2: cysD (MC25239_00134).
* 3'-Phosphoadenylyl sulfate => Sulfite. Thioredoxin + 3'-Phosphoadenylyl sulfate <=> Thioredoxin disulfide + Sulfite + Adenosine 3',5'-bisphosphate (R02021, EC 1.8.4.8). Catalysed by phosphoadenosine phosphosulfate reductase: cysH (MC25239_00133).
* Sulfite => Hydrogen sulfide. Hydrogen sulfide + 3 NADP+ + 3 H2O <=> Sulfite + 3 NADPH + 3 H+ (R00858, EC 1.8.1.2). Catalysed by sulfite reductase (NADPH) hemoprotein beta-component: sir (MC25239_01105).
* Hydrogen sulfide => L-Cysteine. O-Acetyl-L-serine + Hydrogen sulfide <=> L-Cysteine + Acetate (R00897, EC 2.5.1.47). Catalysed by cysteine synthase: cysK (MC25239_01747).

[Modules complete in this genome]
* Cysteine biosynthesis, serine => cysteine (M00021)
